Reactions with no subsystem in Komagataella phaffii GS115 (part 92 of 129)
Subsystem of modelPP_EST (edkerk/pcSecYeastSpecies), a genome-scale metabolic model of Komagataella phaffii GS115. It holds 18090 reactions and 849 genes.

reaction | equation | compartment | EC | gene rule | PMID
r_PAS_chr2-1_0055_peptide_translation | 2838 H2O + 1419 ATP + 1419 GTP + 25 L-Tyrosyl-tRNA(Tyr) + 69 L-Alanyl-tRNA(Ala) + 20 L-Arginyl-tRNA(Arg) + 22 L-Asparaginyl-tRNA(Asn) + 10 L-Cysteinyl-tRNA(Cys) + 18 L-Glutaminyl-tRNA(Gln) + 59 Glycyl-tRNA(Gly) + 12 L-Histidyl-tRNA(His) + 50 L-Isoleucyl-tRNA(Ile) + 77 L-Leucyl-tRNA(Leu) + 22 L-Lysine-tRNA (Lys) + 24 L-Methionyl-tRNA (Met) + 43 L-Phenylalanyl-tRNA(Phe) + 24 L-Prolyl-tRNA(Pro) + 62 L-Seryl-tRNA(Ser) + 54 L-Threonyl-tRNA(Thr) + 15 L-Tryptophanyl-tRNA(Trp) + 52 L-Valyl-tRNA(Val) + 20 L-Aspartyl-tRNA(Asp) + 31 L-Glutamyl-tRNA(Glu) → 2838 H+ + 2838 Phosphate + 1419 ADP + 1419 GDP + 25 tRNA(Tyr) + 69 tRNA(Ala) + 20 tRNA(Arg) + 22 tRNA(Asn) + 10 tRNA(Cys) + 18 tRNA(Gln) + 59 tRNA(Gly) + 12 tRNA(His) + 50 tRNA(Ile) + 77 tRNA(Leu) + 22 tRNA(Lys) + 24 tRNA(Met) + 43 tRNA(Phe) + 24 tRNA(Pro) + 62 tRNA(Ser) + 54 tRNA(Thr) + 15 tRNA(Trp) + 52 tRNA(Val) + 20 tRNA(Asp) + 31 tRNA (Glu) + PAS_chr2-1_0055_peptide | cytoplasm | - | - | -
r_PAS_chr2-1_0057_peptide_translation | 6110 H2O + 3055 ATP + 3055 GTP + 59 L-Tyrosyl-tRNA(Tyr) + 88 L-Alanyl-tRNA(Ala) + 83 L-Arginyl-tRNA(Arg) + 81 L-Asparaginyl-tRNA(Asn) + 23 L-Cysteinyl-tRNA(Cys) + 51 L-Glutaminyl-tRNA(Gln) + 86 Glycyl-tRNA(Gly) + 25 L-Histidyl-tRNA(His) + 111 L-Isoleucyl-tRNA(Ile) + 141 L-Leucyl-tRNA(Leu) + 101 L-Lysine-tRNA (Lys) + 41 L-Methionyl-tRNA (Met) + 73 L-Phenylalanyl-tRNA(Phe) + 58 L-Prolyl-tRNA(Pro) + 124 L-Seryl-tRNA(Ser) + 84 L-Threonyl-tRNA(Thr) + 19 L-Tryptophanyl-tRNA(Trp) + 87 L-Valyl-tRNA(Val) + 93 L-Aspartyl-tRNA(Asp) + 99 L-Glutamyl-tRNA(Glu) → 6110 H+ + 6110 Phosphate + 3055 ADP + 3055 GDP + 59 tRNA(Tyr) + 88 tRNA(Ala) + 83 tRNA(Arg) + 81 tRNA(Asn) + 23 tRNA(Cys) + 51 tRNA(Gln) + 86 tRNA(Gly) + 25 tRNA(His) + 111 tRNA(Ile) + 141 tRNA(Leu) + 101 tRNA(Lys) + 41 tRNA(Met) + 73 tRNA(Phe) + 58 tRNA(Pro) + 124 tRNA(Ser) + 84 tRNA(Thr) + 19 tRNA(Trp) + 87 tRNA(Val) + 93 tRNA(Asp) + 99 tRNA (Glu) + PAS_chr2-1_0057_peptide | cytoplasm | - | - | -
r_PAS_chr2-1_0060_peptide_translation | 934 H2O + 467 ATP + 467 GTP + 3 L-Tyrosyl-tRNA(Tyr) + 11 L-Alanyl-tRNA(Ala) + 7 L-Arginyl-tRNA(Arg) + 12 L-Asparaginyl-tRNA(Asn) + 2 L-Cysteinyl-tRNA(Cys) + 16 L-Glutaminyl-tRNA(Gln) + 11 Glycyl-tRNA(Gly) + 6 L-Histidyl-tRNA(His) + 13 L-Isoleucyl-tRNA(Ile) + 20 L-Leucyl-tRNA(Leu) + 13 L-Lysine-tRNA (Lys) + 7 L-Methionyl-tRNA (Met) + 17 L-Phenylalanyl-tRNA(Phe) + 13 L-Prolyl-tRNA(Pro) + 19 L-Seryl-tRNA(Ser) + 16 L-Threonyl-tRNA(Thr) + 2 L-Tryptophanyl-tRNA(Trp) + 13 L-Valyl-tRNA(Val) + 14 L-Aspartyl-tRNA(Asp) + 18 L-Glutamyl-tRNA(Glu) → 934 H+ + 934 Phosphate + 467 ADP + 467 GDP + 3 tRNA(Tyr) + 11 tRNA(Ala) + 7 tRNA(Arg) + 12 tRNA(Asn) + 2 tRNA(Cys) + 16 tRNA(Gln) + 11 tRNA(Gly) + 6 tRNA(His) + 13 tRNA(Ile) + 20 tRNA(Leu) + 13 tRNA(Lys) + 7 tRNA(Met) + 17 tRNA(Phe) + 13 tRNA(Pro) + 19 tRNA(Ser) + 16 tRNA(Thr) + 2 tRNA(Trp) + 13 tRNA(Val) + 14 tRNA(Asp) + 18 tRNA (Glu) + PAS_chr2-1_0060_peptide | cytoplasm | - | - | -
r_PAS_chr2-1_0065_peptide_translation | 4758 H2O + 2379 ATP + 2379 GTP + 48 L-Tyrosyl-tRNA(Tyr) + 69 L-Alanyl-tRNA(Ala) + 66 L-Arginyl-tRNA(Arg) + 60 L-Asparaginyl-tRNA(Asn) + 21 L-Cysteinyl-tRNA(Cys) + 39 L-Glutaminyl-tRNA(Gln) + 63 Glycyl-tRNA(Gly) + 27 L-Histidyl-tRNA(His) + 79 L-Isoleucyl-tRNA(Ile) + 100 L-Leucyl-tRNA(Leu) + 58 L-Lysine-tRNA (Lys) + 28 L-Methionyl-tRNA (Met) + 57 L-Phenylalanyl-tRNA(Phe) + 55 L-Prolyl-tRNA(Pro) + 112 L-Seryl-tRNA(Ser) + 71 L-Threonyl-tRNA(Thr) + 20 L-Tryptophanyl-tRNA(Trp) + 80 L-Valyl-tRNA(Val) + 81 L-Aspartyl-tRNA(Asp) + 55 L-Glutamyl-tRNA(Glu) → 4758 H+ + 4758 Phosphate + 2379 ADP + 2379 GDP + 48 tRNA(Tyr) + 69 tRNA(Ala) + 66 tRNA(Arg) + 60 tRNA(Asn) + 21 tRNA(Cys) + 39 tRNA(Gln) + 63 tRNA(Gly) + 27 tRNA(His) + 79 tRNA(Ile) + 100 tRNA(Leu) + 58 tRNA(Lys) + 28 tRNA(Met) + 57 tRNA(Phe) + 55 tRNA(Pro) + 112 tRNA(Ser) + 71 tRNA(Thr) + 20 tRNA(Trp) + 80 tRNA(Val) + 81 tRNA(Asp) + 55 tRNA (Glu) + PAS_chr2-1_0065_peptide | cytoplasm | - | - | -
r_PAS_chr2-1_0067_peptide_translation | 1570 H2O + 785 ATP + 785 GTP + 10 L-Tyrosyl-tRNA(Tyr) + 22 L-Alanyl-tRNA(Ala) + 12 L-Arginyl-tRNA(Arg) + 16 L-Asparaginyl-tRNA(Asn) + 3 L-Cysteinyl-tRNA(Cys) + 18 L-Glutaminyl-tRNA(Gln) + 28 Glycyl-tRNA(Gly) + 8 L-Histidyl-tRNA(His) + 18 L-Isoleucyl-tRNA(Ile) + 40 L-Leucyl-tRNA(Leu) + 36 L-Lysine-tRNA (Lys) + 8 L-Methionyl-tRNA (Met) + 15 L-Phenylalanyl-tRNA(Phe) + 15 L-Prolyl-tRNA(Pro) + 34 L-Seryl-tRNA(Ser) + 24 L-Threonyl-tRNA(Thr) + 2 L-Tryptophanyl-tRNA(Trp) + 24 L-Valyl-tRNA(Val) + 19 L-Aspartyl-tRNA(Asp) + 40 L-Glutamyl-tRNA(Glu) → 1570 H+ + 1570 Phosphate + 785 ADP + 785 GDP + 10 tRNA(Tyr) + 22 tRNA(Ala) + 12 tRNA(Arg) + 16 tRNA(Asn) + 3 tRNA(Cys) + 18 tRNA(Gln) + 28 tRNA(Gly) + 8 tRNA(His) + 18 tRNA(Ile) + 40 tRNA(Leu) + 36 tRNA(Lys) + 8 tRNA(Met) + 15 tRNA(Phe) + 15 tRNA(Pro) + 34 tRNA(Ser) + 24 tRNA(Thr) + 2 tRNA(Trp) + 24 tRNA(Val) + 19 tRNA(Asp) + 40 tRNA (Glu) + PAS_chr2-1_0067_peptide | cytoplasm | - | - | -
r_PAS_chr2-1_0072_peptide_translation | 1986 H2O + 993 ATP + 993 GTP + 20 L-Tyrosyl-tRNA(Tyr) + 48 L-Alanyl-tRNA(Ala) + 20 L-Arginyl-tRNA(Arg) + 23 L-Asparaginyl-tRNA(Asn) + 2 L-Cysteinyl-tRNA(Cys) + 18 L-Glutaminyl-tRNA(Gln) + 36 Glycyl-tRNA(Gly) + 23 L-Histidyl-tRNA(His) + 29 L-Isoleucyl-tRNA(Ile) + 43 L-Leucyl-tRNA(Leu) + 38 L-Lysine-tRNA (Lys) + 12 L-Methionyl-tRNA (Met) + 23 L-Phenylalanyl-tRNA(Phe) + 17 L-Prolyl-tRNA(Pro) + 25 L-Seryl-tRNA(Ser) + 27 L-Threonyl-tRNA(Thr) + 15 L-Tryptophanyl-tRNA(Trp) + 31 L-Valyl-tRNA(Val) + 28 L-Aspartyl-tRNA(Asp) + 18 L-Glutamyl-tRNA(Glu) → 1986 H+ + 1986 Phosphate + 993 ADP + 993 GDP + 20 tRNA(Tyr) + 48 tRNA(Ala) + 20 tRNA(Arg) + 23 tRNA(Asn) + 2 tRNA(Cys) + 18 tRNA(Gln) + 36 tRNA(Gly) + 23 tRNA(His) + 29 tRNA(Ile) + 43 tRNA(Leu) + 38 tRNA(Lys) + 12 tRNA(Met) + 23 tRNA(Phe) + 17 tRNA(Pro) + 25 tRNA(Ser) + 27 tRNA(Thr) + 15 tRNA(Trp) + 31 tRNA(Val) + 28 tRNA(Asp) + 18 tRNA (Glu) + PAS_chr2-1_0072_peptide | cytoplasm | - | - | -
r_PAS_chr2-1_0089_peptide_translation | 4010 H2O + 2005 ATP + 2005 GTP + 35 L-Tyrosyl-tRNA(Tyr) + 63 L-Alanyl-tRNA(Ala) + 50 L-Arginyl-tRNA(Arg) + 42 L-Asparaginyl-tRNA(Asn) + 9 L-Cysteinyl-tRNA(Cys) + 46 L-Glutaminyl-tRNA(Gln) + 68 Glycyl-tRNA(Gly) + 32 L-Histidyl-tRNA(His) + 63 L-Isoleucyl-tRNA(Ile) + 83 L-Leucyl-tRNA(Leu) + 63 L-Lysine-tRNA (Lys) + 17 L-Methionyl-tRNA (Met) + 45 L-Phenylalanyl-tRNA(Phe) + 54 L-Prolyl-tRNA(Pro) + 83 L-Seryl-tRNA(Ser) + 43 L-Threonyl-tRNA(Thr) + 15 L-Tryptophanyl-tRNA(Trp) + 65 L-Valyl-tRNA(Val) + 55 L-Aspartyl-tRNA(Asp) + 71 L-Glutamyl-tRNA(Glu) → 4010 H+ + 4010 Phosphate + 2005 ADP + 2005 GDP + 35 tRNA(Tyr) + 63 tRNA(Ala) + 50 tRNA(Arg) + 42 tRNA(Asn) + 9 tRNA(Cys) + 46 tRNA(Gln) + 68 tRNA(Gly) + 32 tRNA(His) + 63 tRNA(Ile) + 83 tRNA(Leu) + 63 tRNA(Lys) + 17 tRNA(Met) + 45 tRNA(Phe) + 54 tRNA(Pro) + 83 tRNA(Ser) + 43 tRNA(Thr) + 15 tRNA(Trp) + 65 tRNA(Val) + 55 tRNA(Asp) + 71 tRNA (Glu) + PAS_chr2-1_0089_peptide | cytoplasm | - | - | -
r_PAS_chr2-1_0090_peptide_translation | 2050 H2O + 1025 ATP + 1025 GTP + 20 L-Tyrosyl-tRNA(Tyr) + 36 L-Alanyl-tRNA(Ala) + 16 L-Arginyl-tRNA(Arg) + 26 L-Asparaginyl-tRNA(Asn) + 8 L-Cysteinyl-tRNA(Cys) + 16 L-Glutaminyl-tRNA(Gln) + 32 Glycyl-tRNA(Gly) + 13 L-Histidyl-tRNA(His) + 37 L-Isoleucyl-tRNA(Ile) + 49 L-Leucyl-tRNA(Leu) + 51 L-Lysine-tRNA (Lys) + 14 L-Methionyl-tRNA (Met) + 20 L-Phenylalanyl-tRNA(Phe) + 28 L-Prolyl-tRNA(Pro) + 34 L-Seryl-tRNA(Ser) + 30 L-Threonyl-tRNA(Thr) + 6 L-Tryptophanyl-tRNA(Trp) + 22 L-Valyl-tRNA(Val) + 23 L-Aspartyl-tRNA(Asp) + 31 L-Glutamyl-tRNA(Glu) → 2050 H+ + 2050 Phosphate + 1025 ADP + 1025 GDP + 20 tRNA(Tyr) + 36 tRNA(Ala) + 16 tRNA(Arg) + 26 tRNA(Asn) + 8 tRNA(Cys) + 16 tRNA(Gln) + 32 tRNA(Gly) + 13 tRNA(His) + 37 tRNA(Ile) + 49 tRNA(Leu) + 51 tRNA(Lys) + 14 tRNA(Met) + 20 tRNA(Phe) + 28 tRNA(Pro) + 34 tRNA(Ser) + 30 tRNA(Thr) + 6 tRNA(Trp) + 22 tRNA(Val) + 23 tRNA(Asp) + 31 tRNA (Glu) + PAS_chr2-1_0090_peptide | cytoplasm | - | - | -
r_PAS_chr2-1_0093_peptide_translation | 1774 H2O + 887 ATP + 887 GTP + 18 L-Tyrosyl-tRNA(Tyr) + 24 L-Alanyl-tRNA(Ala) + 13 L-Arginyl-tRNA(Arg) + 28 L-Asparaginyl-tRNA(Asn) + L-Cysteinyl-tRNA(Cys) + 8 L-Glutaminyl-tRNA(Gln) + 34 Glycyl-tRNA(Gly) + 7 L-Histidyl-tRNA(His) + 55 L-Isoleucyl-tRNA(Ile) + 40 L-Leucyl-tRNA(Leu) + 36 L-Lysine-tRNA (Lys) + 3 L-Methionyl-tRNA (Met) + 22 L-Phenylalanyl-tRNA(Phe) + 17 L-Prolyl-tRNA(Pro) + 33 L-Seryl-tRNA(Ser) + 25 L-Threonyl-tRNA(Thr) + 2 L-Tryptophanyl-tRNA(Trp) + 26 L-Valyl-tRNA(Val) + 22 L-Aspartyl-tRNA(Asp) + 29 L-Glutamyl-tRNA(Glu) → 1774 H+ + 1774 Phosphate + 887 ADP + 887 GDP + 18 tRNA(Tyr) + 24 tRNA(Ala) + 13 tRNA(Arg) + 28 tRNA(Asn) + tRNA(Cys) + 8 tRNA(Gln) + 34 tRNA(Gly) + 7 tRNA(His) + 55 tRNA(Ile) + 40 tRNA(Leu) + 36 tRNA(Lys) + 3 tRNA(Met) + 22 tRNA(Phe) + 17 tRNA(Pro) + 33 tRNA(Ser) + 25 tRNA(Thr) + 2 tRNA(Trp) + 26 tRNA(Val) + 22 tRNA(Asp) + 29 tRNA (Glu) + PAS_chr2-1_0093_peptide | cytoplasm | - | - | -
r_PAS_chr2-1_0100_peptide_translation | 990 H2O + 495 ATP + 495 GTP + 4 L-Tyrosyl-tRNA(Tyr) + 22 L-Alanyl-tRNA(Ala) + 5 L-Arginyl-tRNA(Arg) + 13 L-Asparaginyl-tRNA(Asn) + 10 L-Glutaminyl-tRNA(Gln) + 10 Glycyl-tRNA(Gly) + 5 L-Histidyl-tRNA(His) + 10 L-Isoleucyl-tRNA(Ile) + 16 L-Leucyl-tRNA(Leu) + 23 L-Lysine-tRNA (Lys) + 3 L-Methionyl-tRNA (Met) + 5 L-Phenylalanyl-tRNA(Phe) + 9 L-Prolyl-tRNA(Pro) + 20 L-Seryl-tRNA(Ser) + 12 L-Threonyl-tRNA(Thr) + L-Tryptophanyl-tRNA(Trp) + 19 L-Valyl-tRNA(Val) + 21 L-Aspartyl-tRNA(Asp) + 39 L-Glutamyl-tRNA(Glu) → 990 H+ + 990 Phosphate + 495 ADP + 495 GDP + 4 tRNA(Tyr) + 22 tRNA(Ala) + 5 tRNA(Arg) + 13 tRNA(Asn) + 10 tRNA(Gln) + 10 tRNA(Gly) + 5 tRNA(His) + 10 tRNA(Ile) + 16 tRNA(Leu) + 23 tRNA(Lys) + 3 tRNA(Met) + 5 tRNA(Phe) + 9 tRNA(Pro) + 20 tRNA(Ser) + 12 tRNA(Thr) + tRNA(Trp) + 19 tRNA(Val) + 21 tRNA(Asp) + 39 tRNA (Glu) + PAS_chr2-1_0100_peptide | cytoplasm | - | - | -
r_PAS_chr2-1_0101_peptide_translation | 1398 H2O + 699 ATP + 699 GTP + 11 L-Tyrosyl-tRNA(Tyr) + 15 L-Alanyl-tRNA(Ala) + 13 L-Arginyl-tRNA(Arg) + 17 L-Asparaginyl-tRNA(Asn) + 5 L-Cysteinyl-tRNA(Cys) + 16 L-Glutaminyl-tRNA(Gln) + 15 Glycyl-tRNA(Gly) + 9 L-Histidyl-tRNA(His) + 24 L-Isoleucyl-tRNA(Ile) + 37 L-Leucyl-tRNA(Leu) + 31 L-Lysine-tRNA (Lys) + 8 L-Methionyl-tRNA (Met) + 18 L-Phenylalanyl-tRNA(Phe) + 6 L-Prolyl-tRNA(Pro) + 28 L-Seryl-tRNA(Ser) + 20 L-Threonyl-tRNA(Thr) + 3 L-Tryptophanyl-tRNA(Trp) + 23 L-Valyl-tRNA(Val) + 30 L-Aspartyl-tRNA(Asp) + 20 L-Glutamyl-tRNA(Glu) → 1398 H+ + 1398 Phosphate + 699 ADP + 699 GDP + 11 tRNA(Tyr) + 15 tRNA(Ala) + 13 tRNA(Arg) + 17 tRNA(Asn) + 5 tRNA(Cys) + 16 tRNA(Gln) + 15 tRNA(Gly) + 9 tRNA(His) + 24 tRNA(Ile) + 37 tRNA(Leu) + 31 tRNA(Lys) + 8 tRNA(Met) + 18 tRNA(Phe) + 6 tRNA(Pro) + 28 tRNA(Ser) + 20 tRNA(Thr) + 3 tRNA(Trp) + 23 tRNA(Val) + 30 tRNA(Asp) + 20 tRNA (Glu) + PAS_chr2-1_0101_peptide | cytoplasm | - | - | -
r_PAS_chr2-1_0103_peptide_translation | 1878 H2O + 939 ATP + 939 GTP + 28 L-Tyrosyl-tRNA(Tyr) + 30 L-Alanyl-tRNA(Ala) + 20 L-Arginyl-tRNA(Arg) + 25 L-Asparaginyl-tRNA(Asn) + 8 L-Cysteinyl-tRNA(Cys) + 17 L-Glutaminyl-tRNA(Gln) + 32 Glycyl-tRNA(Gly) + 7 L-Histidyl-tRNA(His) + 19 L-Isoleucyl-tRNA(Ile) + 55 L-Leucyl-tRNA(Leu) + 13 L-Lysine-tRNA (Lys) + 6 L-Methionyl-tRNA (Met) + 25 L-Phenylalanyl-tRNA(Phe) + 21 L-Prolyl-tRNA(Pro) + 35 L-Seryl-tRNA(Ser) + 29 L-Threonyl-tRNA(Thr) + 5 L-Tryptophanyl-tRNA(Trp) + 26 L-Valyl-tRNA(Val) + 34 L-Aspartyl-tRNA(Asp) + 34 L-Glutamyl-tRNA(Glu) → 1878 H+ + 1878 Phosphate + 939 ADP + 939 GDP + 28 tRNA(Tyr) + 30 tRNA(Ala) + 20 tRNA(Arg) + 25 tRNA(Asn) + 8 tRNA(Cys) + 17 tRNA(Gln) + 32 tRNA(Gly) + 7 tRNA(His) + 19 tRNA(Ile) + 55 tRNA(Leu) + 13 tRNA(Lys) + 6 tRNA(Met) + 25 tRNA(Phe) + 21 tRNA(Pro) + 35 tRNA(Ser) + 29 tRNA(Thr) + 5 tRNA(Trp) + 26 tRNA(Val) + 34 tRNA(Asp) + 34 tRNA (Glu) + PAS_chr2-1_0103_peptide | cytoplasm | - | - | -
r_PAS_chr2-1_0107_peptide_translation | 1790 H2O + 895 ATP + 895 GTP + 14 L-Tyrosyl-tRNA(Tyr) + 31 L-Alanyl-tRNA(Ala) + 19 L-Arginyl-tRNA(Arg) + 20 L-Asparaginyl-tRNA(Asn) + 8 L-Cysteinyl-tRNA(Cys) + 18 L-Glutaminyl-tRNA(Gln) + 27 Glycyl-tRNA(Gly) + 11 L-Histidyl-tRNA(His) + 25 L-Isoleucyl-tRNA(Ile) + 38 L-Leucyl-tRNA(Leu) + 30 L-Lysine-tRNA (Lys) + 8 L-Methionyl-tRNA (Met) + 32 L-Phenylalanyl-tRNA(Phe) + 23 L-Prolyl-tRNA(Pro) + 32 L-Seryl-tRNA(Ser) + 22 L-Threonyl-tRNA(Thr) + 7 L-Tryptophanyl-tRNA(Trp) + 25 L-Valyl-tRNA(Val) + 23 L-Aspartyl-tRNA(Asp) + 34 L-Glutamyl-tRNA(Glu) → 1790 H+ + 1790 Phosphate + 895 ADP + 895 GDP + 14 tRNA(Tyr) + 31 tRNA(Ala) + 19 tRNA(Arg) + 20 tRNA(Asn) + 8 tRNA(Cys) + 18 tRNA(Gln) + 27 tRNA(Gly) + 11 tRNA(His) + 25 tRNA(Ile) + 38 tRNA(Leu) + 30 tRNA(Lys) + 8 tRNA(Met) + 32 tRNA(Phe) + 23 tRNA(Pro) + 32 tRNA(Ser) + 22 tRNA(Thr) + 7 tRNA(Trp) + 25 tRNA(Val) + 23 tRNA(Asp) + 34 tRNA (Glu) + PAS_chr2-1_0107_peptide | cytoplasm | - | - | -
r_PAS_chr2-1_0110_peptide_translation | 1802 H2O + 901 ATP + 901 GTP + 24 L-Tyrosyl-tRNA(Tyr) + 22 L-Alanyl-tRNA(Ala) + 28 L-Arginyl-tRNA(Arg) + 19 L-Asparaginyl-tRNA(Asn) + 5 L-Cysteinyl-tRNA(Cys) + 15 L-Glutaminyl-tRNA(Gln) + 20 Glycyl-tRNA(Gly) + 7 L-Histidyl-tRNA(His) + 38 L-Isoleucyl-tRNA(Ile) + 39 L-Leucyl-tRNA(Leu) + 32 L-Lysine-tRNA (Lys) + 13 L-Methionyl-tRNA (Met) + 12 L-Phenylalanyl-tRNA(Phe) + 17 L-Prolyl-tRNA(Pro) + 35 L-Seryl-tRNA(Ser) + 20 L-Threonyl-tRNA(Thr) + 7 L-Tryptophanyl-tRNA(Trp) + 29 L-Valyl-tRNA(Val) + 30 L-Aspartyl-tRNA(Asp) + 38 L-Glutamyl-tRNA(Glu) → 1802 H+ + 1802 Phosphate + 901 ADP + 901 GDP + 24 tRNA(Tyr) + 22 tRNA(Ala) + 28 tRNA(Arg) + 19 tRNA(Asn) + 5 tRNA(Cys) + 15 tRNA(Gln) + 20 tRNA(Gly) + 7 tRNA(His) + 38 tRNA(Ile) + 39 tRNA(Leu) + 32 tRNA(Lys) + 13 tRNA(Met) + 12 tRNA(Phe) + 17 tRNA(Pro) + 35 tRNA(Ser) + 20 tRNA(Thr) + 7 tRNA(Trp) + 29 tRNA(Val) + 30 tRNA(Asp) + 38 tRNA (Glu) + PAS_chr2-1_0110_peptide | cytoplasm | - | - | -
r_PAS_chr2-1_0111_peptide_translation | 898 H2O + 449 ATP + 449 GTP + 8 L-Tyrosyl-tRNA(Tyr) + 8 L-Alanyl-tRNA(Ala) + 13 L-Arginyl-tRNA(Arg) + 10 L-Asparaginyl-tRNA(Asn) + 2 L-Cysteinyl-tRNA(Cys) + 10 L-Glutaminyl-tRNA(Gln) + 15 Glycyl-tRNA(Gly) + 4 L-Histidyl-tRNA(His) + 22 L-Isoleucyl-tRNA(Ile) + 27 L-Leucyl-tRNA(Leu) + 18 L-Lysine-tRNA (Lys) + 3 L-Methionyl-tRNA (Met) + 6 L-Phenylalanyl-tRNA(Phe) + 14 L-Prolyl-tRNA(Pro) + 15 L-Seryl-tRNA(Ser) + 10 L-Threonyl-tRNA(Thr) + 2 L-Tryptophanyl-tRNA(Trp) + 9 L-Valyl-tRNA(Val) + 14 L-Aspartyl-tRNA(Asp) + 14 L-Glutamyl-tRNA(Glu) → 898 H+ + 898 Phosphate + 449 ADP + 449 GDP + 8 tRNA(Tyr) + 8 tRNA(Ala) + 13 tRNA(Arg) + 10 tRNA(Asn) + 2 tRNA(Cys) + 10 tRNA(Gln) + 15 tRNA(Gly) + 4 tRNA(His) + 22 tRNA(Ile) + 27 tRNA(Leu) + 18 tRNA(Lys) + 3 tRNA(Met) + 6 tRNA(Phe) + 14 tRNA(Pro) + 15 tRNA(Ser) + 10 tRNA(Thr) + 2 tRNA(Trp) + 9 tRNA(Val) + 14 tRNA(Asp) + 14 tRNA (Glu) + PAS_chr2-1_0111_peptide | cytoplasm | - | - | -
r_PAS_chr2-1_0115_peptide_translation | 2178 H2O + 1089 ATP + 1089 GTP + 23 L-Tyrosyl-tRNA(Tyr) + 35 L-Alanyl-tRNA(Ala) + 37 L-Arginyl-tRNA(Arg) + 19 L-Asparaginyl-tRNA(Asn) + 7 L-Cysteinyl-tRNA(Cys) + 15 L-Glutaminyl-tRNA(Gln) + 35 Glycyl-tRNA(Gly) + 13 L-Histidyl-tRNA(His) + 26 L-Isoleucyl-tRNA(Ile) + 55 L-Leucyl-tRNA(Leu) + 33 L-Lysine-tRNA (Lys) + 8 L-Methionyl-tRNA (Met) + 32 L-Phenylalanyl-tRNA(Phe) + 39 L-Prolyl-tRNA(Pro) + 32 L-Seryl-tRNA(Ser) + 29 L-Threonyl-tRNA(Thr) + 9 L-Tryptophanyl-tRNA(Trp) + 33 L-Valyl-tRNA(Val) + 35 L-Aspartyl-tRNA(Asp) + 29 L-Glutamyl-tRNA(Glu) → 2178 H+ + 2178 Phosphate + 1089 ADP + 1089 GDP + 23 tRNA(Tyr) + 35 tRNA(Ala) + 37 tRNA(Arg) + 19 tRNA(Asn) + 7 tRNA(Cys) + 15 tRNA(Gln) + 35 tRNA(Gly) + 13 tRNA(His) + 26 tRNA(Ile) + 55 tRNA(Leu) + 33 tRNA(Lys) + 8 tRNA(Met) + 32 tRNA(Phe) + 39 tRNA(Pro) + 32 tRNA(Ser) + 29 tRNA(Thr) + 9 tRNA(Trp) + 33 tRNA(Val) + 35 tRNA(Asp) + 29 tRNA (Glu) + PAS_chr2-1_0115_peptide | cytoplasm | - | - | -
r_PAS_chr2-1_0120_peptide_translation | 1470 H2O + 735 ATP + 735 GTP + 13 L-Tyrosyl-tRNA(Tyr) + 23 L-Alanyl-tRNA(Ala) + 14 L-Arginyl-tRNA(Arg) + 20 L-Asparaginyl-tRNA(Asn) + 5 L-Cysteinyl-tRNA(Cys) + 10 L-Glutaminyl-tRNA(Gln) + 26 Glycyl-tRNA(Gly) + 6 L-Histidyl-tRNA(His) + 24 L-Isoleucyl-tRNA(Ile) + 36 L-Leucyl-tRNA(Leu) + 25 L-Lysine-tRNA (Lys) + 10 L-Methionyl-tRNA (Met) + 12 L-Phenylalanyl-tRNA(Phe) + 16 L-Prolyl-tRNA(Pro) + 37 L-Seryl-tRNA(Ser) + 25 L-Threonyl-tRNA(Thr) + L-Tryptophanyl-tRNA(Trp) + 27 L-Valyl-tRNA(Val) + 16 L-Aspartyl-tRNA(Asp) + 21 L-Glutamyl-tRNA(Glu) → 1470 H+ + 1470 Phosphate + 735 ADP + 735 GDP + 13 tRNA(Tyr) + 23 tRNA(Ala) + 14 tRNA(Arg) + 20 tRNA(Asn) + 5 tRNA(Cys) + 10 tRNA(Gln) + 26 tRNA(Gly) + 6 tRNA(His) + 24 tRNA(Ile) + 36 tRNA(Leu) + 25 tRNA(Lys) + 10 tRNA(Met) + 12 tRNA(Phe) + 16 tRNA(Pro) + 37 tRNA(Ser) + 25 tRNA(Thr) + tRNA(Trp) + 27 tRNA(Val) + 16 tRNA(Asp) + 21 tRNA (Glu) + PAS_chr2-1_0120_peptide | cytoplasm | - | - | -
r_PAS_chr2-1_0121_peptide_translation | 850 H2O + 425 ATP + 425 GTP + 3 L-Tyrosyl-tRNA(Tyr) + 14 L-Alanyl-tRNA(Ala) + 10 L-Arginyl-tRNA(Arg) + 11 L-Asparaginyl-tRNA(Asn) + L-Cysteinyl-tRNA(Cys) + 10 L-Glutaminyl-tRNA(Gln) + 16 Glycyl-tRNA(Gly) + 6 L-Histidyl-tRNA(His) + 25 L-Isoleucyl-tRNA(Ile) + 22 L-Leucyl-tRNA(Leu) + 18 L-Lysine-tRNA (Lys) + 4 L-Methionyl-tRNA (Met) + 4 L-Phenylalanyl-tRNA(Phe) + 8 L-Prolyl-tRNA(Pro) + 14 L-Seryl-tRNA(Ser) + 4 L-Threonyl-tRNA(Thr) + 2 L-Tryptophanyl-tRNA(Trp) + 12 L-Valyl-tRNA(Val) + 8 L-Aspartyl-tRNA(Asp) + 20 L-Glutamyl-tRNA(Glu) → 850 H+ + 850 Phosphate + 425 ADP + 425 GDP + 3 tRNA(Tyr) + 14 tRNA(Ala) + 10 tRNA(Arg) + 11 tRNA(Asn) + tRNA(Cys) + 10 tRNA(Gln) + 16 tRNA(Gly) + 6 tRNA(His) + 25 tRNA(Ile) + 22 tRNA(Leu) + 18 tRNA(Lys) + 4 tRNA(Met) + 4 tRNA(Phe) + 8 tRNA(Pro) + 14 tRNA(Ser) + 4 tRNA(Thr) + 2 tRNA(Trp) + 12 tRNA(Val) + 8 tRNA(Asp) + 20 tRNA (Glu) + PAS_chr2-1_0121_peptide | cytoplasm | - | - | -
r_PAS_chr2-1_0123_peptide_translation | 4086 H2O + 2043 ATP + 2043 GTP + 45 L-Tyrosyl-tRNA(Tyr) + 42 L-Alanyl-tRNA(Ala) + 47 L-Arginyl-tRNA(Arg) + 52 L-Asparaginyl-tRNA(Asn) + 17 L-Cysteinyl-tRNA(Cys) + 41 L-Glutaminyl-tRNA(Gln) + 51 Glycyl-tRNA(Gly) + 29 L-Histidyl-tRNA(His) + 68 L-Isoleucyl-tRNA(Ile) + 102 L-Leucyl-tRNA(Leu) + 80 L-Lysine-tRNA (Lys) + 14 L-Methionyl-tRNA (Met) + 36 L-Phenylalanyl-tRNA(Phe) + 42 L-Prolyl-tRNA(Pro) + 91 L-Seryl-tRNA(Ser) + 56 L-Threonyl-tRNA(Thr) + 18 L-Tryptophanyl-tRNA(Trp) + 64 L-Valyl-tRNA(Val) + 70 L-Aspartyl-tRNA(Asp) + 56 L-Glutamyl-tRNA(Glu) → 4086 H+ + 4086 Phosphate + 2043 ADP + 2043 GDP + 45 tRNA(Tyr) + 42 tRNA(Ala) + 47 tRNA(Arg) + 52 tRNA(Asn) + 17 tRNA(Cys) + 41 tRNA(Gln) + 51 tRNA(Gly) + 29 tRNA(His) + 68 tRNA(Ile) + 102 tRNA(Leu) + 80 tRNA(Lys) + 14 tRNA(Met) + 36 tRNA(Phe) + 42 tRNA(Pro) + 91 tRNA(Ser) + 56 tRNA(Thr) + 18 tRNA(Trp) + 64 tRNA(Val) + 70 tRNA(Asp) + 56 tRNA (Glu) + PAS_chr2-1_0123_peptide | cytoplasm | - | - | -
r_PAS_chr2-1_0125_peptide_translation | 4914 H2O + 2457 ATP + 2457 GTP + 43 L-Tyrosyl-tRNA(Tyr) + 67 L-Alanyl-tRNA(Ala) + 86 L-Arginyl-tRNA(Arg) + 43 L-Asparaginyl-tRNA(Asn) + 17 L-Cysteinyl-tRNA(Cys) + 53 L-Glutaminyl-tRNA(Gln) + 83 Glycyl-tRNA(Gly) + 31 L-Histidyl-tRNA(His) + 89 L-Isoleucyl-tRNA(Ile) + 101 L-Leucyl-tRNA(Leu) + 71 L-Lysine-tRNA (Lys) + 45 L-Methionyl-tRNA (Met) + 46 L-Phenylalanyl-tRNA(Phe) + 55 L-Prolyl-tRNA(Pro) + 78 L-Seryl-tRNA(Ser) + 77 L-Threonyl-tRNA(Thr) + 9 L-Tryptophanyl-tRNA(Trp) + 66 L-Valyl-tRNA(Val) + 77 L-Aspartyl-tRNA(Asp) + 91 L-Glutamyl-tRNA(Glu) → 4914 H+ + 4914 Phosphate + 2457 ADP + 2457 GDP + 43 tRNA(Tyr) + 67 tRNA(Ala) + 86 tRNA(Arg) + 43 tRNA(Asn) + 17 tRNA(Cys) + 53 tRNA(Gln) + 83 tRNA(Gly) + 31 tRNA(His) + 89 tRNA(Ile) + 101 tRNA(Leu) + 71 tRNA(Lys) + 45 tRNA(Met) + 46 tRNA(Phe) + 55 tRNA(Pro) + 78 tRNA(Ser) + 77 tRNA(Thr) + 9 tRNA(Trp) + 66 tRNA(Val) + 77 tRNA(Asp) + 91 tRNA (Glu) + PAS_chr2-1_0125_peptide | cytoplasm | - | - | -
r_PAS_chr2-1_0129_peptide_translation | 2350 H2O + 1175 ATP + 1175 GTP + 25 L-Tyrosyl-tRNA(Tyr) + 55 L-Alanyl-tRNA(Ala) + 23 L-Arginyl-tRNA(Arg) + 29 L-Asparaginyl-tRNA(Asn) + 9 L-Cysteinyl-tRNA(Cys) + 11 L-Glutaminyl-tRNA(Gln) + 46 Glycyl-tRNA(Gly) + 8 L-Histidyl-tRNA(His) + 51 L-Isoleucyl-tRNA(Ile) + 57 L-Leucyl-tRNA(Leu) + 24 L-Lysine-tRNA (Lys) + 17 L-Methionyl-tRNA (Met) + 41 L-Phenylalanyl-tRNA(Phe) + 25 L-Prolyl-tRNA(Pro) + 43 L-Seryl-tRNA(Ser) + 30 L-Threonyl-tRNA(Thr) + 14 L-Tryptophanyl-tRNA(Trp) + 39 L-Valyl-tRNA(Val) + 18 L-Aspartyl-tRNA(Asp) + 22 L-Glutamyl-tRNA(Glu) → 2350 H+ + 2350 Phosphate + 1175 ADP + 1175 GDP + 25 tRNA(Tyr) + 55 tRNA(Ala) + 23 tRNA(Arg) + 29 tRNA(Asn) + 9 tRNA(Cys) + 11 tRNA(Gln) + 46 tRNA(Gly) + 8 tRNA(His) + 51 tRNA(Ile) + 57 tRNA(Leu) + 24 tRNA(Lys) + 17 tRNA(Met) + 41 tRNA(Phe) + 25 tRNA(Pro) + 43 tRNA(Ser) + 30 tRNA(Thr) + 14 tRNA(Trp) + 39 tRNA(Val) + 18 tRNA(Asp) + 22 tRNA (Glu) + PAS_chr2-1_0129_peptide | cytoplasm | - | - | -
r_PAS_chr2-1_0140_peptide_translation | 2718 H2O + 1359 ATP + 1359 GTP + 22 L-Tyrosyl-tRNA(Tyr) + 56 L-Alanyl-tRNA(Ala) + 27 L-Arginyl-tRNA(Arg) + 26 L-Asparaginyl-tRNA(Asn) + L-Cysteinyl-tRNA(Cys) + 19 L-Glutaminyl-tRNA(Gln) + 55 Glycyl-tRNA(Gly) + 6 L-Histidyl-tRNA(His) + 40 L-Isoleucyl-tRNA(Ile) + 63 L-Leucyl-tRNA(Leu) + 55 L-Lysine-tRNA (Lys) + 11 L-Methionyl-tRNA (Met) + 22 L-Phenylalanyl-tRNA(Phe) + 25 L-Prolyl-tRNA(Pro) + 35 L-Seryl-tRNA(Ser) + 47 L-Threonyl-tRNA(Thr) + L-Tryptophanyl-tRNA(Trp) + 53 L-Valyl-tRNA(Val) + 59 L-Aspartyl-tRNA(Asp) + 56 L-Glutamyl-tRNA(Glu) → 2718 H+ + 2718 Phosphate + 1359 ADP + 1359 GDP + 22 tRNA(Tyr) + 56 tRNA(Ala) + 27 tRNA(Arg) + 26 tRNA(Asn) + tRNA(Cys) + 19 tRNA(Gln) + 55 tRNA(Gly) + 6 tRNA(His) + 40 tRNA(Ile) + 63 tRNA(Leu) + 55 tRNA(Lys) + 11 tRNA(Met) + 22 tRNA(Phe) + 25 tRNA(Pro) + 35 tRNA(Ser) + 47 tRNA(Thr) + tRNA(Trp) + 53 tRNA(Val) + 59 tRNA(Asp) + 56 tRNA (Glu) + PAS_chr2-1_0140_peptide | cytoplasm | - | - | -
r_PAS_chr2-1_0146_peptide_translation | 670 H2O + 335 ATP + 335 GTP + 11 L-Tyrosyl-tRNA(Tyr) + 9 L-Alanyl-tRNA(Ala) + 7 L-Arginyl-tRNA(Arg) + 12 L-Asparaginyl-tRNA(Asn) + 6 L-Glutaminyl-tRNA(Gln) + 8 Glycyl-tRNA(Gly) + 5 L-Histidyl-tRNA(His) + 7 L-Isoleucyl-tRNA(Ile) + 18 L-Leucyl-tRNA(Leu) + 13 L-Lysine-tRNA (Lys) + 4 L-Methionyl-tRNA (Met) + 6 L-Phenylalanyl-tRNA(Phe) + 6 L-Prolyl-tRNA(Pro) + 10 L-Seryl-tRNA(Ser) + 8 L-Threonyl-tRNA(Thr) + 14 L-Valyl-tRNA(Val) + 8 L-Aspartyl-tRNA(Asp) + 15 L-Glutamyl-tRNA(Glu) → 670 H+ + 670 Phosphate + 335 ADP + 335 GDP + 11 tRNA(Tyr) + 9 tRNA(Ala) + 7 tRNA(Arg) + 12 tRNA(Asn) + 6 tRNA(Gln) + 8 tRNA(Gly) + 5 tRNA(His) + 7 tRNA(Ile) + 18 tRNA(Leu) + 13 tRNA(Lys) + 4 tRNA(Met) + 6 tRNA(Phe) + 6 tRNA(Pro) + 10 tRNA(Ser) + 8 tRNA(Thr) + 14 tRNA(Val) + 8 tRNA(Asp) + 15 tRNA (Glu) + PAS_chr2-1_0146_peptide | cytoplasm | - | - | -
r_PAS_chr2-1_0158_peptide_translation | 2158 H2O + 1079 ATP + 1079 GTP + 25 L-Tyrosyl-tRNA(Tyr) + 29 L-Alanyl-tRNA(Ala) + 28 L-Arginyl-tRNA(Arg) + 24 L-Asparaginyl-tRNA(Asn) + 3 L-Cysteinyl-tRNA(Cys) + 21 L-Glutaminyl-tRNA(Gln) + 31 Glycyl-tRNA(Gly) + 14 L-Histidyl-tRNA(His) + 34 L-Isoleucyl-tRNA(Ile) + 45 L-Leucyl-tRNA(Leu) + 35 L-Lysine-tRNA (Lys) + 12 L-Methionyl-tRNA (Met) + 20 L-Phenylalanyl-tRNA(Phe) + 28 L-Prolyl-tRNA(Pro) + 40 L-Seryl-tRNA(Ser) + 34 L-Threonyl-tRNA(Thr) + 2 L-Tryptophanyl-tRNA(Trp) + 39 L-Valyl-tRNA(Val) + 37 L-Aspartyl-tRNA(Asp) + 38 L-Glutamyl-tRNA(Glu) → 2158 H+ + 2158 Phosphate + 1079 ADP + 1079 GDP + 25 tRNA(Tyr) + 29 tRNA(Ala) + 28 tRNA(Arg) + 24 tRNA(Asn) + 3 tRNA(Cys) + 21 tRNA(Gln) + 31 tRNA(Gly) + 14 tRNA(His) + 34 tRNA(Ile) + 45 tRNA(Leu) + 35 tRNA(Lys) + 12 tRNA(Met) + 20 tRNA(Phe) + 28 tRNA(Pro) + 40 tRNA(Ser) + 34 tRNA(Thr) + 2 tRNA(Trp) + 39 tRNA(Val) + 37 tRNA(Asp) + 38 tRNA (Glu) + PAS_chr2-1_0158_peptide | cytoplasm | - | - | -
r_PAS_chr2-1_0160_peptide_translation | 3078 H2O + 1539 ATP + 1539 GTP + 26 L-Tyrosyl-tRNA(Tyr) + 69 L-Alanyl-tRNA(Ala) + 34 L-Arginyl-tRNA(Arg) + 30 L-Asparaginyl-tRNA(Asn) + 2 L-Cysteinyl-tRNA(Cys) + 27 L-Glutaminyl-tRNA(Gln) + 41 Glycyl-tRNA(Gly) + 12 L-Histidyl-tRNA(His) + 43 L-Isoleucyl-tRNA(Ile) + 65 L-Leucyl-tRNA(Leu) + 63 L-Lysine-tRNA (Lys) + 9 L-Methionyl-tRNA (Met) + 38 L-Phenylalanyl-tRNA(Phe) + 36 L-Prolyl-tRNA(Pro) + 54 L-Seryl-tRNA(Ser) + 35 L-Threonyl-tRNA(Thr) + 9 L-Tryptophanyl-tRNA(Trp) + 70 L-Valyl-tRNA(Val) + 49 L-Aspartyl-tRNA(Asp) + 57 L-Glutamyl-tRNA(Glu) → 3078 H+ + 3078 Phosphate + 1539 ADP + 1539 GDP + 26 tRNA(Tyr) + 69 tRNA(Ala) + 34 tRNA(Arg) + 30 tRNA(Asn) + 2 tRNA(Cys) + 27 tRNA(Gln) + 41 tRNA(Gly) + 12 tRNA(His) + 43 tRNA(Ile) + 65 tRNA(Leu) + 63 tRNA(Lys) + 9 tRNA(Met) + 38 tRNA(Phe) + 36 tRNA(Pro) + 54 tRNA(Ser) + 35 tRNA(Thr) + 9 tRNA(Trp) + 70 tRNA(Val) + 49 tRNA(Asp) + 57 tRNA (Glu) + PAS_chr2-1_0160_peptide | cytoplasm | - | - | -
r_PAS_chr2-1_0163_peptide_translation | 4378 H2O + 2189 ATP + 2189 GTP + 44 L-Tyrosyl-tRNA(Tyr) + 63 L-Alanyl-tRNA(Ala) + 55 L-Arginyl-tRNA(Arg) + 59 L-Asparaginyl-tRNA(Asn) + 21 L-Cysteinyl-tRNA(Cys) + 45 L-Glutaminyl-tRNA(Gln) + 54 Glycyl-tRNA(Gly) + 17 L-Histidyl-tRNA(His) + 69 L-Isoleucyl-tRNA(Ile) + 102 L-Leucyl-tRNA(Leu) + 84 L-Lysine-tRNA (Lys) + 26 L-Methionyl-tRNA (Met) + 50 L-Phenylalanyl-tRNA(Phe) + 47 L-Prolyl-tRNA(Pro) + 77 L-Seryl-tRNA(Ser) + 64 L-Threonyl-tRNA(Thr) + 8 L-Tryptophanyl-tRNA(Trp) + 70 L-Valyl-tRNA(Val) + 66 L-Aspartyl-tRNA(Asp) + 73 L-Glutamyl-tRNA(Glu) → 4378 H+ + 4378 Phosphate + 2189 ADP + 2189 GDP + 44 tRNA(Tyr) + 63 tRNA(Ala) + 55 tRNA(Arg) + 59 tRNA(Asn) + 21 tRNA(Cys) + 45 tRNA(Gln) + 54 tRNA(Gly) + 17 tRNA(His) + 69 tRNA(Ile) + 102 tRNA(Leu) + 84 tRNA(Lys) + 26 tRNA(Met) + 50 tRNA(Phe) + 47 tRNA(Pro) + 77 tRNA(Ser) + 64 tRNA(Thr) + 8 tRNA(Trp) + 70 tRNA(Val) + 66 tRNA(Asp) + 73 tRNA (Glu) + PAS_chr2-1_0163_peptide | cytoplasm | - | - | -
r_PAS_chr2-1_0166_peptide_translation | 1394 H2O + 697 ATP + 697 GTP + 16 L-Tyrosyl-tRNA(Tyr) + 27 L-Alanyl-tRNA(Ala) + 14 L-Arginyl-tRNA(Arg) + 11 L-Asparaginyl-tRNA(Asn) + 2 L-Cysteinyl-tRNA(Cys) + 12 L-Glutaminyl-tRNA(Gln) + 32 Glycyl-tRNA(Gly) + 10 L-Histidyl-tRNA(His) + 16 L-Isoleucyl-tRNA(Ile) + 37 L-Leucyl-tRNA(Leu) + 13 L-Lysine-tRNA (Lys) + 10 L-Methionyl-tRNA (Met) + 19 L-Phenylalanyl-tRNA(Phe) + 13 L-Prolyl-tRNA(Pro) + 38 L-Seryl-tRNA(Ser) + 27 L-Threonyl-tRNA(Thr) + 6 L-Tryptophanyl-tRNA(Trp) + 20 L-Valyl-tRNA(Val) + 10 L-Aspartyl-tRNA(Asp) + 15 L-Glutamyl-tRNA(Glu) → 1394 H+ + 1394 Phosphate + 697 ADP + 697 GDP + 16 tRNA(Tyr) + 27 tRNA(Ala) + 14 tRNA(Arg) + 11 tRNA(Asn) + 2 tRNA(Cys) + 12 tRNA(Gln) + 32 tRNA(Gly) + 10 tRNA(His) + 16 tRNA(Ile) + 37 tRNA(Leu) + 13 tRNA(Lys) + 10 tRNA(Met) + 19 tRNA(Phe) + 13 tRNA(Pro) + 38 tRNA(Ser) + 27 tRNA(Thr) + 6 tRNA(Trp) + 20 tRNA(Val) + 10 tRNA(Asp) + 15 tRNA (Glu) + PAS_chr2-1_0166_peptide | cytoplasm | - | - | -
r_PAS_chr2-1_0168_peptide_translation | 3350 H2O + 1675 ATP + 1675 GTP + 31 L-Tyrosyl-tRNA(Tyr) + 58 L-Alanyl-tRNA(Ala) + 36 L-Arginyl-tRNA(Arg) + 52 L-Asparaginyl-tRNA(Asn) + 6 L-Cysteinyl-tRNA(Cys) + 39 L-Glutaminyl-tRNA(Gln) + 61 Glycyl-tRNA(Gly) + 13 L-Histidyl-tRNA(His) + 73 L-Isoleucyl-tRNA(Ile) + 75 L-Leucyl-tRNA(Leu) + 57 L-Lysine-tRNA (Lys) + 10 L-Methionyl-tRNA (Met) + 27 L-Phenylalanyl-tRNA(Phe) + 34 L-Prolyl-tRNA(Pro) + 65 L-Seryl-tRNA(Ser) + 40 L-Threonyl-tRNA(Thr) + 8 L-Tryptophanyl-tRNA(Trp) + 58 L-Valyl-tRNA(Val) + 43 L-Aspartyl-tRNA(Asp) + 51 L-Glutamyl-tRNA(Glu) → 3350 H+ + 3350 Phosphate + 1675 ADP + 1675 GDP + 31 tRNA(Tyr) + 58 tRNA(Ala) + 36 tRNA(Arg) + 52 tRNA(Asn) + 6 tRNA(Cys) + 39 tRNA(Gln) + 61 tRNA(Gly) + 13 tRNA(His) + 73 tRNA(Ile) + 75 tRNA(Leu) + 57 tRNA(Lys) + 10 tRNA(Met) + 27 tRNA(Phe) + 34 tRNA(Pro) + 65 tRNA(Ser) + 40 tRNA(Thr) + 8 tRNA(Trp) + 58 tRNA(Val) + 43 tRNA(Asp) + 51 tRNA (Glu) + PAS_chr2-1_0168_peptide | cytoplasm | - | - | -
r_PAS_chr2-1_0173_peptide_translation | 3426 H2O + 1713 ATP + 1713 GTP + 33 L-Tyrosyl-tRNA(Tyr) + 48 L-Alanyl-tRNA(Ala) + 35 L-Arginyl-tRNA(Arg) + 53 L-Asparaginyl-tRNA(Asn) + 5 L-Cysteinyl-tRNA(Cys) + 37 L-Glutaminyl-tRNA(Gln) + 51 Glycyl-tRNA(Gly) + 19 L-Histidyl-tRNA(His) + 67 L-Isoleucyl-tRNA(Ile) + 80 L-Leucyl-tRNA(Leu) + 58 L-Lysine-tRNA (Lys) + 7 L-Methionyl-tRNA (Met) + 42 L-Phenylalanyl-tRNA(Phe) + 31 L-Prolyl-tRNA(Pro) + 53 L-Seryl-tRNA(Ser) + 44 L-Threonyl-tRNA(Thr) + 19 L-Tryptophanyl-tRNA(Trp) + 61 L-Valyl-tRNA(Val) + 50 L-Aspartyl-tRNA(Asp) + 63 L-Glutamyl-tRNA(Glu) → 3426 H+ + 3426 Phosphate + 1713 ADP + 1713 GDP + 33 tRNA(Tyr) + 48 tRNA(Ala) + 35 tRNA(Arg) + 53 tRNA(Asn) + 5 tRNA(Cys) + 37 tRNA(Gln) + 51 tRNA(Gly) + 19 tRNA(His) + 67 tRNA(Ile) + 80 tRNA(Leu) + 58 tRNA(Lys) + 7 tRNA(Met) + 42 tRNA(Phe) + 31 tRNA(Pro) + 53 tRNA(Ser) + 44 tRNA(Thr) + 19 tRNA(Trp) + 61 tRNA(Val) + 50 tRNA(Asp) + 63 tRNA (Glu) + PAS_chr2-1_0173_peptide | cytoplasm | - | - | -
r_PAS_chr2-1_0178_peptide_translation | 4282 H2O + 2141 ATP + 2141 GTP + 41 L-Tyrosyl-tRNA(Tyr) + 57 L-Alanyl-tRNA(Ala) + 51 L-Arginyl-tRNA(Arg) + 69 L-Asparaginyl-tRNA(Asn) + 10 L-Cysteinyl-tRNA(Cys) + 33 L-Glutaminyl-tRNA(Gln) + 54 Glycyl-tRNA(Gly) + 24 L-Histidyl-tRNA(His) + 58 L-Isoleucyl-tRNA(Ile) + 87 L-Leucyl-tRNA(Leu) + 73 L-Lysine-tRNA (Lys) + 20 L-Methionyl-tRNA (Met) + 53 L-Phenylalanyl-tRNA(Phe) + 59 L-Prolyl-tRNA(Pro) + 101 L-Seryl-tRNA(Ser) + 81 L-Threonyl-tRNA(Thr) + 9 L-Tryptophanyl-tRNA(Trp) + 66 L-Valyl-tRNA(Val) + 67 L-Aspartyl-tRNA(Asp) + 57 L-Glutamyl-tRNA(Glu) → 4282 H+ + 4282 Phosphate + 2141 ADP + 2141 GDP + 41 tRNA(Tyr) + 57 tRNA(Ala) + 51 tRNA(Arg) + 69 tRNA(Asn) + 10 tRNA(Cys) + 33 tRNA(Gln) + 54 tRNA(Gly) + 24 tRNA(His) + 58 tRNA(Ile) + 87 tRNA(Leu) + 73 tRNA(Lys) + 20 tRNA(Met) + 53 tRNA(Phe) + 59 tRNA(Pro) + 101 tRNA(Ser) + 81 tRNA(Thr) + 9 tRNA(Trp) + 66 tRNA(Val) + 67 tRNA(Asp) + 57 tRNA (Glu) + PAS_chr2-1_0178_peptide | cytoplasm | - | - | -
r_PAS_chr2-1_0191_peptide_translation | 1798 H2O + 899 ATP + 899 GTP + 27 L-Tyrosyl-tRNA(Tyr) + 39 L-Alanyl-tRNA(Ala) + 15 L-Arginyl-tRNA(Arg) + 26 L-Asparaginyl-tRNA(Asn) + 4 L-Cysteinyl-tRNA(Cys) + 11 L-Glutaminyl-tRNA(Gln) + 36 Glycyl-tRNA(Gly) + 5 L-Histidyl-tRNA(His) + 22 L-Isoleucyl-tRNA(Ile) + 44 L-Leucyl-tRNA(Leu) + 32 L-Lysine-tRNA (Lys) + 8 L-Methionyl-tRNA (Met) + 15 L-Phenylalanyl-tRNA(Phe) + 18 L-Prolyl-tRNA(Pro) + 37 L-Seryl-tRNA(Ser) + 25 L-Threonyl-tRNA(Thr) + 2 L-Tryptophanyl-tRNA(Trp) + 34 L-Valyl-tRNA(Val) + 28 L-Aspartyl-tRNA(Asp) + 21 L-Glutamyl-tRNA(Glu) → 1798 H+ + 1798 Phosphate + 899 ADP + 899 GDP + 27 tRNA(Tyr) + 39 tRNA(Ala) + 15 tRNA(Arg) + 26 tRNA(Asn) + 4 tRNA(Cys) + 11 tRNA(Gln) + 36 tRNA(Gly) + 5 tRNA(His) + 22 tRNA(Ile) + 44 tRNA(Leu) + 32 tRNA(Lys) + 8 tRNA(Met) + 15 tRNA(Phe) + 18 tRNA(Pro) + 37 tRNA(Ser) + 25 tRNA(Thr) + 2 tRNA(Trp) + 34 tRNA(Val) + 28 tRNA(Asp) + 21 tRNA (Glu) + PAS_chr2-1_0191_peptide | cytoplasm | - | - | -
r_PAS_chr2-1_0197_peptide_translation | 2102 H2O + 1051 ATP + 1051 GTP + 20 L-Tyrosyl-tRNA(Tyr) + 26 L-Alanyl-tRNA(Ala) + 23 L-Arginyl-tRNA(Arg) + 22 L-Asparaginyl-tRNA(Asn) + 7 L-Cysteinyl-tRNA(Cys) + 17 L-Glutaminyl-tRNA(Gln) + 39 Glycyl-tRNA(Gly) + 14 L-Histidyl-tRNA(His) + 31 L-Isoleucyl-tRNA(Ile) + 45 L-Leucyl-tRNA(Leu) + 32 L-Lysine-tRNA (Lys) + 12 L-Methionyl-tRNA (Met) + 20 L-Phenylalanyl-tRNA(Phe) + 25 L-Prolyl-tRNA(Pro) + 41 L-Seryl-tRNA(Ser) + 34 L-Threonyl-tRNA(Thr) + 17 L-Tryptophanyl-tRNA(Trp) + 42 L-Valyl-tRNA(Val) + 23 L-Aspartyl-tRNA(Asp) + 35 L-Glutamyl-tRNA(Glu) → 2102 H+ + 2102 Phosphate + 1051 ADP + 1051 GDP + 20 tRNA(Tyr) + 26 tRNA(Ala) + 23 tRNA(Arg) + 22 tRNA(Asn) + 7 tRNA(Cys) + 17 tRNA(Gln) + 39 tRNA(Gly) + 14 tRNA(His) + 31 tRNA(Ile) + 45 tRNA(Leu) + 32 tRNA(Lys) + 12 tRNA(Met) + 20 tRNA(Phe) + 25 tRNA(Pro) + 41 tRNA(Ser) + 34 tRNA(Thr) + 17 tRNA(Trp) + 42 tRNA(Val) + 23 tRNA(Asp) + 35 tRNA (Glu) + PAS_chr2-1_0197_peptide | cytoplasm | - | - | -
r_PAS_chr2-1_0198_peptide_translation | 1590 H2O + 795 ATP + 795 GTP + 12 L-Tyrosyl-tRNA(Tyr) + 24 L-Alanyl-tRNA(Ala) + 20 L-Arginyl-tRNA(Arg) + 10 L-Asparaginyl-tRNA(Asn) + 2 L-Cysteinyl-tRNA(Cys) + 21 L-Glutaminyl-tRNA(Gln) + 25 Glycyl-tRNA(Gly) + 12 L-Histidyl-tRNA(His) + 17 L-Isoleucyl-tRNA(Ile) + 35 L-Leucyl-tRNA(Leu) + 29 L-Lysine-tRNA (Lys) + 3 L-Methionyl-tRNA (Met) + 21 L-Phenylalanyl-tRNA(Phe) + 27 L-Prolyl-tRNA(Pro) + 24 L-Seryl-tRNA(Ser) + 24 L-Threonyl-tRNA(Thr) + 6 L-Tryptophanyl-tRNA(Trp) + 32 L-Valyl-tRNA(Val) + 26 L-Aspartyl-tRNA(Asp) + 27 L-Glutamyl-tRNA(Glu) → 1590 H+ + 1590 Phosphate + 795 ADP + 795 GDP + 12 tRNA(Tyr) + 24 tRNA(Ala) + 20 tRNA(Arg) + 10 tRNA(Asn) + 2 tRNA(Cys) + 21 tRNA(Gln) + 25 tRNA(Gly) + 12 tRNA(His) + 17 tRNA(Ile) + 35 tRNA(Leu) + 29 tRNA(Lys) + 3 tRNA(Met) + 21 tRNA(Phe) + 27 tRNA(Pro) + 24 tRNA(Ser) + 24 tRNA(Thr) + 6 tRNA(Trp) + 32 tRNA(Val) + 26 tRNA(Asp) + 27 tRNA (Glu) + PAS_chr2-1_0198_peptide | cytoplasm | - | - | -
r_PAS_chr2-1_0199_peptide_translation | 1226 H2O + 613 ATP + 613 GTP + 15 L-Tyrosyl-tRNA(Tyr) + 12 L-Alanyl-tRNA(Ala) + 9 L-Arginyl-tRNA(Arg) + 14 L-Asparaginyl-tRNA(Asn) + 4 L-Cysteinyl-tRNA(Cys) + 9 L-Glutaminyl-tRNA(Gln) + 20 Glycyl-tRNA(Gly) + 8 L-Histidyl-tRNA(His) + 26 L-Isoleucyl-tRNA(Ile) + 31 L-Leucyl-tRNA(Leu) + 22 L-Lysine-tRNA (Lys) + 7 L-Methionyl-tRNA (Met) + 17 L-Phenylalanyl-tRNA(Phe) + 15 L-Prolyl-tRNA(Pro) + 17 L-Seryl-tRNA(Ser) + 18 L-Threonyl-tRNA(Thr) + 2 L-Tryptophanyl-tRNA(Trp) + 20 L-Valyl-tRNA(Val) + 21 L-Aspartyl-tRNA(Asp) + 19 L-Glutamyl-tRNA(Glu) → 1226 H+ + 1226 Phosphate + 613 ADP + 613 GDP + 15 tRNA(Tyr) + 12 tRNA(Ala) + 9 tRNA(Arg) + 14 tRNA(Asn) + 4 tRNA(Cys) + 9 tRNA(Gln) + 20 tRNA(Gly) + 8 tRNA(His) + 26 tRNA(Ile) + 31 tRNA(Leu) + 22 tRNA(Lys) + 7 tRNA(Met) + 17 tRNA(Phe) + 15 tRNA(Pro) + 17 tRNA(Ser) + 18 tRNA(Thr) + 2 tRNA(Trp) + 20 tRNA(Val) + 21 tRNA(Asp) + 19 tRNA (Glu) + PAS_chr2-1_0199_peptide | cytoplasm | - | - | -
r_PAS_chr2-1_0202_peptide_translation | 1550 H2O + 775 ATP + 775 GTP + 18 L-Tyrosyl-tRNA(Tyr) + 9 L-Alanyl-tRNA(Ala) + 9 L-Arginyl-tRNA(Arg) + 18 L-Asparaginyl-tRNA(Asn) + 5 L-Cysteinyl-tRNA(Cys) + 12 L-Glutaminyl-tRNA(Gln) + 15 Glycyl-tRNA(Gly) + 11 L-Histidyl-tRNA(His) + 22 L-Isoleucyl-tRNA(Ile) + 39 L-Leucyl-tRNA(Leu) + 28 L-Lysine-tRNA (Lys) + 11 L-Methionyl-tRNA (Met) + 29 L-Phenylalanyl-tRNA(Phe) + 15 L-Prolyl-tRNA(Pro) + 42 L-Seryl-tRNA(Ser) + 21 L-Threonyl-tRNA(Thr) + 5 L-Tryptophanyl-tRNA(Trp) + 19 L-Valyl-tRNA(Val) + 31 L-Aspartyl-tRNA(Asp) + 28 L-Glutamyl-tRNA(Glu) → 1550 H+ + 1550 Phosphate + 775 ADP + 775 GDP + 18 tRNA(Tyr) + 9 tRNA(Ala) + 9 tRNA(Arg) + 18 tRNA(Asn) + 5 tRNA(Cys) + 12 tRNA(Gln) + 15 tRNA(Gly) + 11 tRNA(His) + 22 tRNA(Ile) + 39 tRNA(Leu) + 28 tRNA(Lys) + 11 tRNA(Met) + 29 tRNA(Phe) + 15 tRNA(Pro) + 42 tRNA(Ser) + 21 tRNA(Thr) + 5 tRNA(Trp) + 19 tRNA(Val) + 31 tRNA(Asp) + 28 tRNA (Glu) + PAS_chr2-1_0202_peptide | cytoplasm | - | - | -
r_PAS_chr2-1_0209_peptide_translation | 3102 H2O + 1551 ATP + 1551 GTP + 35 L-Tyrosyl-tRNA(Tyr) + 51 L-Alanyl-tRNA(Ala) + 34 L-Arginyl-tRNA(Arg) + 43 L-Asparaginyl-tRNA(Asn) + 13 L-Cysteinyl-tRNA(Cys) + 32 L-Glutaminyl-tRNA(Gln) + 42 Glycyl-tRNA(Gly) + 14 L-Histidyl-tRNA(His) + 53 L-Isoleucyl-tRNA(Ile) + 90 L-Leucyl-tRNA(Leu) + 50 L-Lysine-tRNA (Lys) + 19 L-Methionyl-tRNA (Met) + 32 L-Phenylalanyl-tRNA(Phe) + 27 L-Prolyl-tRNA(Pro) + 68 L-Seryl-tRNA(Ser) + 34 L-Threonyl-tRNA(Thr) + 10 L-Tryptophanyl-tRNA(Trp) + 35 L-Valyl-tRNA(Val) + 46 L-Aspartyl-tRNA(Asp) + 47 L-Glutamyl-tRNA(Glu) → 3102 H+ + 3102 Phosphate + 1551 ADP + 1551 GDP + 35 tRNA(Tyr) + 51 tRNA(Ala) + 34 tRNA(Arg) + 43 tRNA(Asn) + 13 tRNA(Cys) + 32 tRNA(Gln) + 42 tRNA(Gly) + 14 tRNA(His) + 53 tRNA(Ile) + 90 tRNA(Leu) + 50 tRNA(Lys) + 19 tRNA(Met) + 32 tRNA(Phe) + 27 tRNA(Pro) + 68 tRNA(Ser) + 34 tRNA(Thr) + 10 tRNA(Trp) + 35 tRNA(Val) + 46 tRNA(Asp) + 47 tRNA (Glu) + PAS_chr2-1_0209_peptide | cytoplasm | - | - | -
r_PAS_chr2-1_0212_peptide_translation | 3162 H2O + 1581 ATP + 1581 GTP + 30 L-Tyrosyl-tRNA(Tyr) + 41 L-Alanyl-tRNA(Ala) + 26 L-Arginyl-tRNA(Arg) + 28 L-Asparaginyl-tRNA(Asn) + 9 L-Cysteinyl-tRNA(Cys) + 31 L-Glutaminyl-tRNA(Gln) + 50 Glycyl-tRNA(Gly) + 29 L-Histidyl-tRNA(His) + 48 L-Isoleucyl-tRNA(Ile) + 79 L-Leucyl-tRNA(Leu) + 38 L-Lysine-tRNA (Lys) + 14 L-Methionyl-tRNA (Met) + 59 L-Phenylalanyl-tRNA(Phe) + 37 L-Prolyl-tRNA(Pro) + 63 L-Seryl-tRNA(Ser) + 54 L-Threonyl-tRNA(Thr) + 19 L-Tryptophanyl-tRNA(Trp) + 67 L-Valyl-tRNA(Val) + 26 L-Aspartyl-tRNA(Asp) + 42 L-Glutamyl-tRNA(Glu) → 3162 H+ + 3162 Phosphate + 1581 ADP + 1581 GDP + 30 tRNA(Tyr) + 41 tRNA(Ala) + 26 tRNA(Arg) + 28 tRNA(Asn) + 9 tRNA(Cys) + 31 tRNA(Gln) + 50 tRNA(Gly) + 29 tRNA(His) + 48 tRNA(Ile) + 79 tRNA(Leu) + 38 tRNA(Lys) + 14 tRNA(Met) + 59 tRNA(Phe) + 37 tRNA(Pro) + 63 tRNA(Ser) + 54 tRNA(Thr) + 19 tRNA(Trp) + 67 tRNA(Val) + 26 tRNA(Asp) + 42 tRNA (Glu) + PAS_chr2-1_0212_peptide | cytoplasm | - | - | -
r_PAS_chr2-1_0221_peptide_translation | 1646 H2O + 823 ATP + 823 GTP + 20 L-Tyrosyl-tRNA(Tyr) + 32 L-Alanyl-tRNA(Ala) + 11 L-Arginyl-tRNA(Arg) + 22 L-Asparaginyl-tRNA(Asn) + 6 L-Cysteinyl-tRNA(Cys) + 9 L-Glutaminyl-tRNA(Gln) + 25 Glycyl-tRNA(Gly) + 8 L-Histidyl-tRNA(His) + 27 L-Isoleucyl-tRNA(Ile) + 44 L-Leucyl-tRNA(Leu) + 37 L-Lysine-tRNA (Lys) + 8 L-Methionyl-tRNA (Met) + 23 L-Phenylalanyl-tRNA(Phe) + 15 L-Prolyl-tRNA(Pro) + 19 L-Seryl-tRNA(Ser) + 26 L-Threonyl-tRNA(Thr) + 7 L-Tryptophanyl-tRNA(Trp) + 18 L-Valyl-tRNA(Val) + 26 L-Aspartyl-tRNA(Asp) + 28 L-Glutamyl-tRNA(Glu) → 1646 H+ + 1646 Phosphate + 823 ADP + 823 GDP + 20 tRNA(Tyr) + 32 tRNA(Ala) + 11 tRNA(Arg) + 22 tRNA(Asn) + 6 tRNA(Cys) + 9 tRNA(Gln) + 25 tRNA(Gly) + 8 tRNA(His) + 27 tRNA(Ile) + 44 tRNA(Leu) + 37 tRNA(Lys) + 8 tRNA(Met) + 23 tRNA(Phe) + 15 tRNA(Pro) + 19 tRNA(Ser) + 26 tRNA(Thr) + 7 tRNA(Trp) + 18 tRNA(Val) + 26 tRNA(Asp) + 28 tRNA (Glu) + PAS_chr2-1_0221_peptide | cytoplasm | - | - | -